One subsystem of AGORA2 Staphylococcus aureus HIF003 B2N C, a genome-scale metabolic model of Staphylococcus aureus HIF003 B2N C, version 2.01: 3 reactions and 3 genes.

1. L-arabinitol:NADP oxidoreductase, EC 1.1.1.21
   L-arabinitol + NADP+ ⇌ L-arabinose + H+ + NADPH  (cytosol)
   Genes: SW1_RS09880 or SW1_RS05055

2. L-ribulose-5-phosphate 3-epimerase, EC 5.1.3.22, 5.-.-.-
   L-Ribulose 5-phosphate ⇌ L-Xylulose 5-phosphate  (cytosol)
   Genes: 1156998.3.632_38.peg

3. UDPglucoseNAD+ oxidoreductase, EC 1.1.1.22
   H2O + 2 NAD+ + UDPglucose ⇌ 3 H+ + 2 NADH + UDP-D-glucuronate  (cytosol)

Subsystem: Pentose and glucuronate interconversions